Vitamin B2 metabolism in Lactobacillus plantarum subsp. plantarum ATCC 14917
Subsystem of AGORA 1.03 Lactobacillus plantarum subsp. plantarum ATCC 14917, a genome-scale metabolic model of Lactobacillus plantarum subsp. plantarum ATCC 14917. It holds 12 reactions and 11 genes.

- D-ribulose 5-phosphate(2-) → 3,4-dihydroxy-2-butanone 4-phosphate + Formate + H+ in the cytosol. 3,4-Dihydroxy-2-butanone-4-phosphate synthase (EC 4.1.99.12), encoded by 525338.3.peg.2558.
- 4-(1-D-Ribitylamino)-5-aminouracil + 3,4-dihydroxy-2-butanone 4-phosphate → 6,7-Dimethyl-8-(1-D-ribityl)lumazine + 2 H2O + phosphate in the cytosol. riboflavin synthase (EC 2.5.1.78, 2.5.1.9), encoded by 525338.3.peg.2557.
- 2 6,7-Dimethyl-8-(1-D-ribityl)lumazine → 4-(1-D-Ribitylamino)-5-aminouracil + Riboflavin in the cytosol. riboflavin synthase (EC 2.5.1.9), encoded by 525338.3.peg.2559.
- ATP + Riboflavin → ADP + FMN + H+ in the cytosol. Riboflavin Kinase (EC 2.7.1.26), encoded by 525338.3.peg.1422 or 525338.3.peg.2086.
- ATP + FMN + H+ → FAD + Diphosphate in the cytosol. FMN Adenylyltransferase (EC 2.7.7.2), encoded by 525338.3.peg.1422 or 525338.3.peg.2086.
- FMN + H+ + NADPH → Reduced FMN + NADP+ in the cytosol. FMN reductase (EC 1.5.1.-, 1.5.1.38, 1.5.1.39), encoded by 525338.3.peg.1404.
- 4 Fe2+ + 4 H+ + O2 → 4 Fe3+ + 2 H2O in the cytosol. Ferroxidase (EC 1.16.3.1), encoded by 525338.3.peg.2716 or 525338.3.peg.491.
- GTP + 3 H2O → 2,5-Diamino-6-hydroxy-4-(5-phosphoribosylamino)-pyrimidine + Formate + 2 H+ + Diphosphate in the cytosol. GTP cyclohydrolase II, encoded by 525338.3.peg.2558.
- 2,5-Diamino-6-hydroxy-4-(5-phosphoribosylamino)-pyrimidine + H2O + H+ → 5-Amino-6-(5-phosphoribosylamino)uracil + Ammonium in the cytosol. diaminohydroxyphosphoribosylaminopyrimidine deaminase, encoded by 525338.3.peg.2560.
- 5-Amino-6-(5-phosphoribosylamino)uracil + H+ + NADPH → 5-Amino-6-(5-phosphoribitylamino)uracil + NADP+ in the cytosol. 5-amino-6-(5-phosphoribosylamino)uracil reductase (EC 1.1.1.193), encoded by 525338.3.peg.2560.
- 5-Amino-6-(5-phosphoribitylamino)uracil + H2O → 4-(1-D-Ribitylamino)-5-aminouracil + phosphate in the cytosol. pyrimidine phosphatase (EC 3.1.3.-, 3.1.3.104), no gene assigned.
- ATP + GTP → AMP + Guanosine 3-diphosphate 5-triphosphate + H+ in the cytosol. GTP diphosphokinase (EC 2.7.6.5), encoded by 525338.3.peg.1814 or 525338.3.peg.2105.

Genes: 525338.3.peg.2560, 525338.3.peg.2558, 525338.3.peg.2716, 525338.3.peg.491, 525338.3.peg.1422, 525338.3.peg.2086, 525338.3.peg.1404, 525338.3.peg.1814, 525338.3.peg.2105, 525338.3.peg.2557, 525338.3.peg.2559